Aminosugar metabolism in Fusobacterium mortiferum ATCC 9817
Subsystem of AGORA 1.03 Fusobacterium mortiferum ATCC 9817, a genome-scale metabolic model of Fusobacterium mortiferum ATCC 9817. It holds 13 reactions and 15 genes.

- N-acetylneuraminate → N-acetyl-D-mannosamine + pyruvate in the cytosol. N-Acetylneuraminate lyase (EC 4.1.3.3), encoded by 469616.3.peg.2361.
- N-acetyl-D-mannosamine + ATP → N-acetyl-D-mannosamine 6-phosphate(2-) + ADP + proton in the cytosol. N-Acetyl-D-Mannosamine Kinase (EC 2.7.1.60), encoded by 469616.3.peg.2503.
- N-acetyl-D-mannosamine 6-phosphate(2-) ⇌ N-acetyl-D-glucosamine 6-phosphate(2-) in the cytosol. N-acetylmannosamine 6-phosphate epimerase (EC 5.1.3.9), encoded by 469616.3.peg.2505 or 469616.3.peg.799.
- N-acetyl-D-glucosamine 6-phosphate(2-) + Water → acetate + D-Glucosamine 6-phosphate in the cytosol. N-Acetylglucosamine-6-Phosphate Deacetylase (EC 3.5.1.25), encoded by 469616.3.peg.1073 or 469616.3.peg.1669.
- D-Glucosamine 6-phosphate + Water → D-Fructose 6-phosphate + Ammonium in the cytosol. Glucosamine-6-Phosphate Deaminase (EC 3.5.99.6), encoded by 469616.3.peg.1668.
- D-Fructose 6-phosphate + L-glutamine → D-Glucosamine 6-phosphate + L-glutamate(1-) in the cytosol. Glutamine-Fructose-6-Phosphate Transaminase (EC 2.6.1.16), encoded by 469616.3.peg.912.
- Water + UDP-N-acetyl-alpha-D-glucosamine(2-) ⇌ N-acetyl-D-mannosamine + proton + UDP in the cytosol. UDP-N-acetyl-D-glucosamine 2-epimerase (Hydrolysis) (EC 3.2.1.183, 5.1.3.14, 5.1.3.7), encoded by 469616.3.peg.1921.
- N-acetylneuraminate + CTP → CMP-N-acetyl-beta-neuraminate(2-) + Diphosphate in the cytosol. CMP Sialic Acid Synthase, encoded by 469616.3.peg.2289.
- N-Acetyl-D-glucosamine 1-phosphate + proton + UTP → Diphosphate + UDP-N-acetyl-alpha-D-glucosamine(2-) in the cytosol. UDP-N-Acetylglucosamine Diphosphorylase (EC 2.7.7.23), encoded by 469616.3.peg.401.
- UDP-N-acetyl-alpha-D-glucosamine(2-) ⇌ UDP-N-acetyl-D-mannosamine in the cytosol. UDP-N-acetylglucosamine 2-epimerase (EC 5.1.3.14), encoded by 469616.3.peg.1921.
- UDP-N-acetyl-alpha-D-glucosamine(2-) ⇌ UDP-N-acetyl-D-galactosamine(2-) in the cytosol. UDP-N-Acetylglucosamine 4-Epimerase (EC 5.1.3.2, 5.1.3.7), encoded by 469616.3.peg.1069 or 469616.3.peg.742.
- (R)-3-Hydroxytetradecanoyl-[acyl-carrier protein] + UDP-N-acetyl-alpha-D-glucosamine(2-) ⇌ acyl carrier protein + UDP-3-O-(3-hydroxytetradecanoyl)-N-acetylglucosamine in the cytosol. UDP-N-acetylglucosamine acyltransferase (EC 2.3.1.129), encoded by 469616.3.peg.1184.
- Phosphoenolpyruvate + UDP-N-acetyl-alpha-D-glucosamine(2-) ⇌ hydrogenphosphate + UDP-N-acetyl-3-O-(1-carboxyvinyl)-D-glucosamine in the cytosol. UDP-N-acetylglucosamine 1-carboxyvinyltransferase (EC 2.5.1.7), encoded by 469616.3.peg.2316.